bin_019 (David-Lee86/min-com-choc): ubiquinol-8 biosynthesis (prokaryotic)
Organism: an organism or community that the file does not name
8 reactions and 11 genes.

1. Hydroxybenzoate octaprenyltransferase (4OHBENZOATE-OCTAPRENYLTRANSFER-RXN)
   all-trans-octaprenyl diphosphate + 4-Hydroxybenzoate -> 4-hydroxy-3-octaprenylbenzoate + diphosphate  (cytosol)
   Genes: bin_019_contig26_27265_28161_+

2. Octaprenyl-hydroxybenzoate decarboxylase (3-OCTAPRENYL-4-OHBENZOATE-DECARBOX-RXN)
   H+ + 4-hydroxy-3-octaprenylbenzoate -> 2-octaprenylphenol + CO2  (cytosol)
   Genes: (bin_019_contig25_150155_150436_+) or (bin_019_contig25_259462_260217_+) or (bin_019_contig25_258734_259387_+) or (bin_019_contig25_149127_150140_+)

3. 2-octaprenylphenol hydroxylase (2-OCTAPRENYLPHENOL-HYDROX-RXN)
   2-octaprenylphenol + dioxygen + NADPH + H+ -> 3-(all-trans-octaprenyl)benzene-1,2-diol + H2O + NADP+  (cytosol)
   Genes: bin_019_contig8_146188_147396_-

4. 2-octaprenyl-6-hydroxyphenyl methylase (2-OCTAPRENYL-6-OHPHENOL-METHY-RXN)
   S-adenosyl-L-methionine + 3-(all-trans-octaprenyl)benzene-1,2-diol -> H+ + 2-methoxy-6-(all-trans-octaprenyl)phenol + S-adenosyl-L-homocysteine  (cytosol)
   Genes: bin_019_contig21_158479_159210_-

5. 2-octaprenyl-6-methoxyphenol hydroxylase (2-OCTAPRENYL-6-METHOXYPHENOL-HYDROX-RXN)
   2-methoxy-6-(all-trans-octaprenyl)phenol + dioxygen + NADPH + H+ -> 2-methoxy-6-all trans-octaprenyl-1,4-benzoquinol + H2O + NADP+  (cytosol)
   Genes: (bin_019_contig8_147410_148162_-) or (bin_019_contig8_148159_148560_-)

6. 2-Octaprenyl-6-methoxy-benzoquinol methylase (2-OCTAPRENYL-METHOXY-BENZOQ-METH-RXN)
   S-adenosyl-L-methionine + 2-methoxy-6-all trans-octaprenyl-1,4-benzoquinol -> H+ + S-adenosyl-L-homocysteine + 6-methoxy-3-methyl-2-all-trans-octaprenyl-1,4-benzoquinol  (cytosol)
   Genes: bin_019_contig25_252419_253183_+

7. 3-demethoxyubiquinol 3-hydroxylase (OCTAPRENYL-METHYL-METHOXY-BENZOQ-OH-RXN)
   6-methoxy-3-methyl-2-all-trans-octaprenyl-1,4-benzoquinol + dioxygen + a reduced two electron carrier -> 3-demethylubiquinol-8 + H2O + an oxidized electron carrier  (cytosol)
   Genes: bin_019_contig18_138889_140094_+

8. 3-Dimethylubiquinonol 3-methyltransferase (DHHB-METHYLTRANSFER-RXN)
   S-adenosyl-L-methionine + 3-demethylubiquinol-8 -> H+ + ubiquinol-8 + S-adenosyl-L-homocysteine  (cytosol)
   Genes: bin_019_contig21_158479_159210_-